Cardiolipin Biosynthesis CL(18:1(11Z)/18:1(11Z)/18:1(9Z)/18:1(9Z)) (SMP0094020, PW095041)

Organism: Rattus norvegicus
Category: Metabolic

Reactions
1. NADH + Dihydroxyacetone phosphate + Hydrogen Ion => NAD + Glycerol 3-phosphate; catalyst: Glycerol-3-phosphate dehydrogenase [NAD(+)], cytoplasmic (Gpd1l)
2. Glycerol 3-phosphate + cis-Vaccenoyl-CoA => Coenzyme A + LPA(18:1(11Z)/0:0); catalyst: Glycerol-3-phosphate acyltransferase 2, mitochondrial (Gpat2)
3. LPA(18:1(11Z)/0:0) + cis-Vaccenoyl-CoA => Coenzyme A + PA(18:1(11Z)/18:1(11Z)); catalyst: 1-acylglycerol-3-phosphate O-acyltransferase 1
4. Transport: PA(18:1(11Z)/18:1(11Z)) [Mitochondrial Outer Membrane] => PA(18:1(11Z)/18:1(11Z)) [Mitochondrial Inner Membrane]
5. Cytidine triphosphate + PA(18:1(11Z)/18:1(11Z)) => Pyrophosphate + CDP-DG(18:1(11Z)/18:1(11Z)); catalyst: Phosphatidate cytidylyltransferase (Cds2); EC 2.7.7.41
6. CDP-DG(18:1(11Z)/18:1(11Z)) + Glycerol 3-phosphate => Cytidine monophosphate + PGP(18:1(11Z)/18:1(11Z)); catalyst: CDP-diacylglycerol--glycerol-3-phosphate 3-phosphatidyltransferase (Pgs1); EC 2.7.8.5
7. Water + PGP(18:1(11Z)/18:1(11Z)) => Phosphate + PG(18:1(11Z)/18:1(11Z)); catalyst: Phosphatidylglycerophosphatase and protein-tyrosine phosphatase 1 (Ptpmt1)
8. CDP-DG(18:1(9Z)/18:1(9Z)) + PG(18:1(11Z)/18:1(11Z)) => Cytidine monophosphate + CL(18:1(11Z)/18:1(11Z)/18:1(9Z)/18:1(9Z)); catalyst: Cardiolipin synthase (CMP-forming) (Crls1)

Linked pathways
Glycolysis via Dihydroxyacetone phosphate

Proteins
Phosphatidate cytidylyltransferase (Cds2, G3V8W2); Phosphatidylglycerophosphatase and protein-tyrosine phosphatase 1 (Ptpmt1, G3V7B6); CDP-diacylglycerol--glycerol-3-phosphate 3-phosphatidyltransferase (Pgs1, D4A5W8); Cardiolipin synthase (CMP-forming) (Crls1, Q5U2V5); Glycerol-3-phosphate dehydrogenase [NAD(+)] (Gpd1l, D3ZAP9); Glycerol-3-phosphate acyltransferase 2, mitochondrial (Gpat2, D3ZI76); 1-acylglycerol-3-phosphate O-acyltransferase 1

Metabolites
CDP-DG(18:1(11Z)/18:1(11Z)); CDP-DG(18:1(9Z)/18:1(9Z)); CL(18:1(11Z)/18:1(11Z)/18:1(9Z)/18:1(9Z)); Coenzyme A; Cytidine monophosphate; Cytidine triphosphate; Dihydroxyacetone phosphate; Glycerol 3-phosphate; Hydrogen Ion; LPA(18:1(11Z)/0:0); NAD; NADH; PA(18:1(11Z)/18:1(11Z)); PG(18:1(11Z)/18:1(11Z)); PGP(18:1(11Z)/18:1(11Z)); Phosphate; Pyrophosphate; Water; cis-Vaccenoyl-CoA

Description
Cardiolipin (CL) is an important component of the inner mitochondrial membrane where it constitutes about 20% of the total lipid composition. It is essential for the optimal function of numerous enzymes that are involved in mitochondrial energy metabolism (Wikipedia). Cardiolipin biosynthesis occurs mainly in the mitochondria, but there also exists an alternative synthesis route for CDP-diacylglycerol that takes place in the endoplasmic reticulum. This second route may supplement this pathway. All membrane-localized enzymes are coloured dark green in the image. First, dihydroxyacetone phosphate (or glycerone phosphate) from glycolysis is used by the cytosolic enzyme glycerol-3-phosphate dehydrogenase [NAD(+)] to synthesize sn-glycerol 3-phosphate. Second, the mitochondrial outer membrane enzyme glycerol-3-phosphate acyltransferase esterifies an acyl-group to the sn-1 position of sn-glycerol 3-phosphate to form 1-acyl-sn-glycerol 3-phosphate (lysophosphatidic acid or LPA). Third, the enzyme 1-acyl-sn-glycerol-3-phosphate acyltransferase converts LPA into phosphatidic acid (PA or 1,2-diacyl-sn-glycerol 3-phosphate) by esterifying an acyl-group to the sn-2 position of the glycerol backbone. PA is then transferred to the inner mitochondrial membrane to continue cardiolipin synthesis. Fourth, magnesium-dependent phosphatidate cytidylyltransferase catalyzes the conversion of PA into CDP-diacylglycerol. Fifth, CDP-diacylglycerol--glycerol-3-phosphate 3-phosphatidyltransferase synthesizes phosphatidylglycerophosphate (PGP). Sixth, phosphatidylglycerophosphatase and protein-tyrosine phosphatase dephosphorylates PGP to form phosphatidylglycerol (PG). Last, cardiolipin synthase catalyzes the synthesis of cardiolipin by transferring a phosphatidyl group from a second CDP-diacylglycerol to PG. It requires a divalent metal cation cofactor.